One subsystem of myb71 (jotech/gapseq), a genome-scale metabolic model of an organism or community that the file does not name: 3 reactions and 8 genes.

1. S-Adenosyl-L-methionine:8-amino-7-oxononanoate aminotransferase, EC 2.6.1.62
   S-Adenosyl-L-methionine + 8-Amino-7-oxononanoate ⇌ 7-8-Diaminononanoate + S-Adenosyl-4-methylthio-2-oxobutanoate  (cytosol)
   Genes: MYb71_1_1964 or MYb71_1_199 or MYb71_2_1408 or MYb71_2_1886 or MYb71_2_1918 or MYb71_2_2011
   KEGG R03231; MetaNetX MNXR95806

2. 7,8-Diaminononanoate:carbon-dioxide cyclo-ligase, EC 6.3.3.3
   CO2 + ATP + 7-8-Diaminononanoate → Phosphate + 3 H+ + ADP + Dethiobiotin  (cytosol)
   Genes: MYb71_2_1917
   KEGG R03182; MetaNetX MNXR97180

3. Dethiobiotin:sulfur sulfurtransferase, EC 2.8.1.6
   2 S-Adenosyl-L-methionine + Dethiobiotin + 2 Reducedferredoxin + S → 2 L-Methionine + 2 5'-Deoxyadenosine + BIOT + 2 Oxidizedferredoxin  (cytosol)
   Genes: MYb71_2_1915

Subsystem: biotin biosynthesis from 8-amino-7-oxononanoate I